SRR9205572.asm1 (Gibbons-Lab/2021_microbiome_course_data): Polyprenyl Metabolism
Organism: an organism or community that the file does not name
8 reactions and 4 genes.
The model file names no subsystems; reactions are grouped by the subsystem or pathway that their identifiers have in BiGG, VMH, KEGG or MetaCyc, so a group may be only a fragment of its pathway.

1. HMEDS
   2-C-methyl-D-erythritol 2,4-cyclodiphosphate + 2 Reduced ferredoxin -> 2 Oxidized ferredoxin + H2O + Hmbpp c  (cytosol)
   Genes: k141_92_1

2. HMEDR
   2 H+ + Hmbpp c + NADH -> H2O + Isopentenyl diphosphate + NAD+  (cytosol)
   Genes: k141_103_96

3. DCPDPS
   Farnesyl diphosphate + 7 Isopentenyl diphosphate -> (E,E,E,E,E,E,E,Z,Z) Decaprenyl diphosphate + 7 Diphosphate  (cytosol)

4. UDPDPS2
   (E,E,E,E,E,E,E,Z,Z) Decaprenyl diphosphate + Isopentenyl diphosphate + H+ -> Diphosphate + Undecaprenyl diphosphate  (cytosol)
   Genes: k141_66_107

5. Decaprenyl synthase, EC 2.5.1.91
   Farnesyl diphosphate + 7 Isopentenyl diphosphate -> All trans Decaprenyl diphosphate + 7 Diphosphate  (cytosol)
   Genes: k141_60_211 or k141_66_107

6. Undecaprenyl-diphosphate synthase
   All trans Decaprenyl diphosphate + Isopentenyl diphosphate + H+ -> Diphosphate + Undecaprenyl diphosphate  (cytosol)
   Genes: k141_66_107

7. IPDPUDCT
   Geranylgeranyl diphosphate + 7 Isopentenyl diphosphate + H+ -> 7 Diphosphate + Undecaprenyl diphosphate  (cytosol)
   Genes: k141_66_107

8. 2C-methyl-D-erythritol 2,4 cyclodiphosphate dehydratase
   2-C-methyl-D-erythritol 2,4-cyclodiphosphate + H+ -> 1-hydroxy-2-methyl-2-(E)-butenyl 4-diphosphate + H2O  (cytosol)
   Genes: k141_92_1